M_xanthus_V4_efflux_P_Yeast (BondonMickael/M_xanthus-E_coli-Predation): Ubiquinone and other terpenoid-quinone biosynthesis
Organism: an organism or community that the file does not name
15 reactions and 22 genes.
The model file names no subsystems; reactions are grouped by the subsystem or pathway that their identifiers have in BiGG, VMH, KEGG or MetaCyc, so a group may be only a fragment of its pathway.

reaction | equation | compartment | EC | gene rule | PMID
rxn03397_c | 2-Octaprenyl-6-methoxy-1,4-benzoquinone + S-Adenosyl-L-methionine → 2-Octaprenyl-3-methyl-6-methoxy-1,4-benzoquinone + S-Adenosyl-homocysteine + H+ | cytosol | 2.1.1.201 | MXAN_3525 | -
rxn04139_c: 2-Octaprenyl-3-methyl-6-methoxy-1,4-benzoquinone ,NADPH2:oxygen oxidoreductase | 2-Octaprenyl-3-methyl-6-methoxy-1,4-benzoquinone + H+ + NADPH + O2 → 2-Octaprenyl-3-methyl-5-hydroxy-6-methoxy-1,4-benzoquinone + H2O + NADP | cytosol | 1.14.13.- | - | -
rxn11946_c: 3-demethylubiquinone-9 3-o-methyltransferase | 2-Octaprenyl-3-methyl-5-hydroxy-6-methoxy-1,4-benzoquinone + S-Adenosyl-L-methionine → S-Adenosyl-homocysteine + H+ + Ubiquinone-8 | cytosol | 2.1.1.64 | - | -
rxn00527_c: L-Tyrosine:2-oxoglutarate aminotransferase | 2-Oxoglutarate + L-Tyrosine ⇌ p-hydroxyphenylpyruvate + L-Glutamate | cytosol | 2.6.1.5, 2.6.1.1, 2.6.1.57, 2.6.1.9 | (MXAN_3386 and MXAN_1407 and MXAN_1123 and MXAN_1746 and MXAN_0556 and MXAN_1600 and MXAN_0531 and MXAN_3751) or (MXAN_4038 and MXAN_4228) | -
rxn01827_c: 4-Hydroxyphenylpyruvate:oxygen oxidoreductase (hydroxylating,decarboxylating) [c] | p-hydroxyphenylpyruvate + O2 → CO2 + Homogentisate | cytosol | 1.13.11.27 | MXAN_2786 | -
rxn02831_c: O-Succinylbenzoate:CoA ligase (AMP-forming) | ATP + CoA + Succinylbenzoate → AMP + PPi + Succinylbenzoyl-CoA | cytosol | 6.2.1.26 | MXAN_3532 | -
rxn05024_c: 4-(2-carboxyphenyl)-4-oxobutanoyl-CoA dehydratase (cyclizing) [c] | H+ + Succinylbenzoyl-CoA → 1,4-Dihydroxy-2-naphthoyl-CoA + H2O | cytosol | 4.1.3.36 | MXAN_3154 | -
rxn05023_c: 1,4-dihydroxy-2-naphthoyl-CoA hydrolase [c] | 1,4-Dihydroxy-2-naphthoyl-CoA + H2O → CoA + 1-4-Dihydroxy-2-naphthoate + H+ | cytosol | 3.1.2.28 | MXAN_4991 and MXAN_6806 and MXAN_7496 | -
rxn01258_c: Chorismate hydroxymutase | Chorismate ⇌ Isochorismate | cytosol | 5.4.4.2, 5.4.99.6 | MXAN_3527 or MXAN_3646 or (MXAN_3527 and MXAN_3646) | -
rxn11702_c: 2-succinyl-5-enolpyruvyl-6-hydroxy-3-cyclohexene-1-carboxylate synthase [c] | 2-Oxoglutarate + H+ + Isochorismate → 2-Succinyl-5-enolpyruvyl-6-hydroxy-3-cyclohexene-1-carboxylate + CO2 | cytosol | 2.2.1.9 | MXAN_3528 | -
rxn11703_c: 2-succinyl-6-hydroxy-2,4-cyclohexadiene-1-carboxylate synthase | 2-Succinyl-5-enolpyruvyl-6-hydroxy-3-cyclohexene-1-carboxylate → SHCHC + Pyruvate | cytosol | 4.2.99.20 | MXAN_3529 | -
rxn02832_c: (1R,6R)-6-hydroxy-2-succinylcyclohexa-2,4-diene-1-carboxylate hydrolyase (2-succinylbenzoate-forming) [c] | H2O + Succinylbenzoate ⇌ SHCHC | cytosol | 4.2.1.113 | MXAN_3531 | -
rxn03893_c: all-trans-octaprenyl-diphosphate:4-hydroxybenzoate 3-octaprenyltransferase | 4-Hydroxybenzoate + Farnesylfarnesylgeraniol → 3-Octaprenyl-4-hydroxybenzoate + H+ + PPi | cytosol | 2.5.1.-, 2.5.1.39 | - | -
rxn03393_c: 3-octaprenyl-4-hydroxybenzoate carboxy-lyase | 3-Octaprenyl-4-hydroxybenzoate + H+ → 2-Octaprenylphenol + CO2 | cytosol | 4.1.1.- | - | -
rxn03395_c: S-adenosyl-L-methionine:3-(all-trans-octaprenyl)benzene-1,2-diol 2-O-methyltransferase | 2-Octaprenyl-6-hydroxyphenol + S-Adenosyl-L-methionine → 2-Octaprenyl-6-methoxyphenol + S-Adenosyl-homocysteine + H+ | cytosol | 2.1.1.222 | - | -

Genes: MXAN_3525, MXAN_3529, MXAN_3386, MXAN_1407, MXAN_1123, MXAN_1746, MXAN_0556, MXAN_1600, MXAN_0531, MXAN_3751, MXAN_4038, MXAN_4228, MXAN_4991, MXAN_6806, MXAN_7496, MXAN_2786, MXAN_3528, MXAN_3154, MXAN_3532, MXAN_3527, MXAN_3646, MXAN_3531